A KEGG organism pathway
Organism: Synechococcus sp. PCC 6312 (Prokaryotes > Bacteria > Cyanobacteriota > Synechococcus)
Projected from a reference pathway through KEGG orthologs, so not all of it need apply to this organism.

Genes:
- Syn6312_3174: protein translocase subunit secY/sec61 alpha [K03076]
- Syn6312_1882: preprotein translocase, SecE subunit [K03073]
- Syn6312_3622: protein translocase, SecG subunit [K03075]
- Syn6312_0123: protein-export membrane protein, SecD/SecF family [K03072]
- Syn6312_0122: protein translocase subunit secF [K03074]
- Syn6312_3759: preprotein translocase subunit YidC [K03217]
- Syn6312_2580: protein translocase subunit secA [K03070; EC 7.4.2.8]
- Syn6312_2255: signal recognition particle subunit FFH/SRP54 (srp54) [K03106; EC 3.6.5.4]
- Syn6312_3540: Bacterial signal recognition particle RNA [K01983]
- Syn6312_0499: signal recognition particle-docking protein FtsY [K03110]
- Syn6312_2413: arsenite-activated ATPase ArsA [K01551; EC 7.3.2.7, 7.3.-.-]
- Syn6312_3227: Sec-independent protein secretion pathway component [K03116]
- Syn6312_1879: twin arginine-targeting protein translocase, TatA/E family [K03116]
- Syn6312_1451: twin arginine targeting protein translocase subunit TatC [K03118]
- Syn6312_2570: signal peptidase I [K03100; EC 3.4.21.89]
- Syn6312_2618: signal peptidase I [K03100; EC 3.4.21.89]
- Syn6312_0205: lipoprotein signal peptidase [K03101; EC 3.4.23.36]

Name of this pathway: Protein export - Synechococcus sp. PCC 6312
KEGG pathway syne03060
Class: Genetic Information Processing > Folding, sorting and degradation
